One subsystem of AGORA2 Helicobacter pylori Hp H 41, a genome-scale metabolic model of Helicobacter pylori Hp H 41, version 2.01: 11 reactions and 22 genes.
Reactions are grouped by the subsystem they have in other AGORA2 strains.

- Amide + H2O ⇌ R total + Ammonium in the cytoplasm. Amide hydrolase, encoded by AYS59_RS03980.
- 2,3-bisphosphonato-D-glycerate(5-) + ATP + H+ ⇌ ADP + Cyclic 2,3-bisphospho-D-glycerate + phosphate in the cytoplasm. cyclic 2,3-diphosphoglycerate synthase, encoded by AYS59_RS02425.
- L-arginine + Glyceraldehyde 3-phosphate ⇌ H+ + L-N2-(2-Carboxyethyl)arginine + phosphate in the cytoplasm. D-Glyceraldehyde 3-phosphate phosphatase, encoded by AYS59_RS03420 or WP_000346537.1.
- CO2 + H2O ⇌ H+ + Bicarbonate in the cytoplasm. Carboxylic Acid Dissociation (EC 4.2.1.1), encoded by WP_000642992.1 or AYS59_RS06145 or AYS59_RS00300 or WP_001881803.1 or WP_001881874.1. MetaNetX MNXR2856.
- tRNA-Containing-N7-Methylguanine + S-Adenosyl-L-homocysteine + H+ ⇌ tRNA-Guanine + S-Adenosyl-L-methionine in the cytoplasm. S-Adenosyl-L-Methionine:tRNA Guanine N7-Methyltransferase; (EC 2.1.1.33), encoded by WP_000862780.1 or WP_001106936.1 or WP_000200614.1 or WP_000049821.1 or WP_025444797.1. Rhea 42711; KEGG R00600.
- N-Substituted-Aminoacyl-tRNA + H2O → N-Substituted-Amino-Acid + tRNA in the cytoplasm. Aminoacyl-tRNA Aminoacylhydrolase (EC 3.1.1.29), encoded by AYS59_RS02680. Rhea 54451; KEGG R04238.
- 2-Hydroxymethylnaphthalene + NAD+ ⇌ 2-Naphthaldehyde + H+ + NADH in the cytoplasm. alcohol:NAD+ oxidoreductase, encoded by AYS59_RS05715 or AYS59_RS07835.
- 1-Hydroxymethylnaphthalene + NAD+ ⇌ 1-Naphthaldehyde + H+ + NADH in the cytoplasm. alcohol:NAD+ oxidoreductase, encoded by AYS59_RS07835 or AYS59_RS05715.
- Primary alcohol + NAD+ ⇌ Aldehyde + H+ + NADH in the cytoplasm. primary_alcohol:NAD+ oxidoreductase, encoded by AYS59_RS07835 or AYS59_RS05715.
- Hydrogen peroxide + methanol → formaldehyde + 2 H2O in the cytoplasm. Peroxidase (Multiple Substrates) (EC 1.11.1.21, 1.11.1.6, 1.11.1.7), encoded by WP_000719581.1 or AYS59_RS02595 or AYS59_RS04560 or WP_000247381.1 or WP_000961634.1. Rhea 30694; KEGG R00602; MetaNetX MNXR103159.
- Secondary alcohol + NAD+ ⇌ H+ + Ketone + NADH in the cytoplasm. Secondary_alcohol:NAD+ oxidoreductase, encoded by AYS59_RS05715 or AYS59_RS07835.

Subsystem: Miscellaneous